Cardiolipin Biosynthesis CL(20:4(5Z,8Z,11Z,14Z)/18:1(9Z)/20:4(5Z,8Z,11Z,14Z)/14:0) (SMP0241009)

Organism: Homo sapiens
Category: Metabolite Pathway / Metabolic

Summary:
Cardiolipin (CL) is an important component of the inner mitochondrial membrane where it constitutes about 20% of the total lipid composition. It is essential for the optimal function of numerous enzymes that are involved in mitochondrial energy metabolism (Wikipedia). Cardiolipin biosynthesis occurs mainly in the mitochondria, but there also exists an alternative synthesis route for CDP-diacylglycerol that takes place in the endoplasmic reticulum. This second route may supplement this pathway. All membrane-localized enzymes are coloured dark green in the image. First, dihydroxyacetone phosphate (or glycerone phosphate) from glycolysis is used by the cytosolic enzyme glycerol-3-phosphate dehydrogenase [NAD(+)] to synthesize sn-glycerol 3-phosphate. Second, the mitochondrial outer membrane enzyme glycerol-3-phosphate acyltransferase esterifies an acyl-group to the sn-1 position of sn-glycerol 3-phosphate to form 1-acyl-sn-glycerol 3-phosphate (lysophosphatidic acid or LPA). Third, the enzyme 1-acyl-sn-glycerol-3-phosphate acyltransferase converts LPA into phosphatidic acid (PA or 1,2-diacyl-sn-glycerol 3-phosphate) by esterifying an acyl-group to the sn-2 position of the glycerol backbone. PA is then transferred to the inner mitochondrial membrane to continue cardiolipin synthesis. Fourth, magnesium-dependent phosphatidate cytidylyltransferase catalyzes the conversion of PA into CDP-diacylglycerol. Fifth, CDP-diacylglycerol--glycerol-3-phosphate 3-phosphatidyltransferase synthesizes phosphatidylglycerophosphate (PGP). Sixth, phosphatidylglycerophosphatase and protein-tyrosine phosphatase dephosphorylates PGP to form phosphatidylglycerol (PG). Last, cardiolipin synthase catalyzes the synthesis of cardiolipin by transferring a phosphatidyl group from a second CDP-diacylglycerol to PG. It requires a divalent metal cation cofactor.

Reactions among these elements:
1. Dihydroxyacetone phosphate + NADH => Glycerol 3-phosphate + NAD; enzyme: Glycerol-3-phosphate dehydrogenase [NAD(+)], cytoplasmic (GPD1)
2. Arachidonyl-CoA + Glycerol 3-phosphate => Coenzyme A + LysoPA(20:4(5Z,8Z,11Z,14Z)/0:0); enzyme: Glycerol-3-phosphate acyltransferase (GPAM)
3. LysoPA(20:4(5Z,8Z,11Z,14Z)/0:0) + Oleoyl-CoA => PA(20:4(5Z,8Z,11Z,14Z)/18:1(9Z)) + Coenzyme A; enzyme: 1-Acyl-sn-glycerol-3-phosphate acyltransferase epsilon (AGPAT5)
4. Cytidine triphosphate + PA(20:4(5Z,8Z,11Z,14Z)/18:1(9Z)) => Pyrophosphate + CDP-DG(20:4(5Z,8Z,11Z,14Z)/18:1(9Z)); enzyme: Phosphatidate cytidylyltransferase 2 (CDS2)
5. CDP-DG(20:4(5Z,8Z,11Z,14Z)/18:1(9Z)) + Glycerol 3-phosphate => PGP(20:4(5Z,8Z,11Z,14Z)/18:1(9Z)) + Cytidine monophosphate; enzyme: CDP-diacylglycerol--glycerol-3-phosphate 3-phosphatidyltransferase, mitochondrial (PGS1)

Proteins:
Glycerol-3-phosphate dehydrogenase [NAD(+)], cytoplasmic (GPD1, P21695); 1-Acyl-sn-glycerol-3-phosphate acyltransferase epsilon (AGPAT5, Q9NUQ2); Phosphatidate cytidylyltransferase 2 (CDS2, O95674); CDP-diacylglycerol--glycerol-3-phosphate 3-phosphatidyltransferase, mitochondrial (PGS1, Q32NB8); Phosphatidylglycerophosphatase and protein-tyrosine phosphatase 1 (PTPMT1, Q8WUK0); Cardiolipin synthase (CRLS1, Q9UJA2); Glycerol-3-phosphate acyltransferase

Genes in the diagram:
GPAM

Metabolites:
Arachidonyl-CoA; CDP-DG(20:4(5Z,8Z,11Z,14Z)/18:1(9Z)); Coenzyme A; Cytidine monophosphate; Cytidine triphosphate; Dihydroxyacetone phosphate; Glycerol 3-phosphate; Hydrogen Ion; LysoPA(20:4(5Z,8Z,11Z,14Z)/0:0); NAD; NADH; Oleoyl-CoA; PA(20:4(5Z,8Z,11Z,14Z)/18:1(9Z)); PG(16:0/16:0); PGP(20:4(5Z,8Z,11Z,14Z)/18:1(9Z)); Phosphate; Pyrophosphate; Water

References:
PMID 16678169, PMID 21173190, PMID 22409430, PMID 18238778, PMID 16460752, PMID 24549054, PMID 7772607, PMID 14702039, PMID 17974005